# Cardiolipin Biosynthesis CL(a-13:0/i-13:0/i-24:0/i-12:0)[rac] (SMP0380271)

Organism: Homo sapiens
Category: Metabolite Pathway / Metabolic

## Summary
Cardiolipin (CL) is an important component of the inner mitochondrial membrane where it constitutes about 20% of the total lipid composition. It is essential for the optimal function of numerous enzymes that are involved in mitochondrial energy metabolism (Wikipedia). Cardiolipin biosynthesis occurs mainly in the mitochondria, but there also exists an alternative synthesis route for CDP-diacylglycerol that takes place in the endoplasmic reticulum. This second route may supplement this pathway. All membrane-localized enzymes are coloured dark green in the image. First, dihydroxyacetone phosphate (or glycerone phosphate) from glycolysis is used by the cytosolic enzyme glycerol-3-phosphate dehydrogenase [NAD(+)] to synthesize sn-glycerol 3-phosphate. Second, the mitochondrial outer membrane enzyme glycerol-3-phosphate acyltransferase esterifies an acyl-group to the sn-1 position of sn-glycerol 3-phosphate to form 1-acyl-sn-glycerol 3-phosphate (lysophosphatidic acid or LPA). Third, the enzyme 1-acyl-sn-glycerol-3-phosphate acyltransferase converts LPA into phosphatidic acid (PA or 1,2-diacyl-sn-glycerol 3-phosphate) by esterifying an acyl-group to the sn-2 position of the glycerol backbone. PA is then transferred to the inner mitochondrial membrane to continue cardiolipin synthesis. Fourth, magnesium-dependent phosphatidate cytidylyltransferase catalyzes the conversion of PA into CDP-diacylglycerol. Fifth, CDP-diacylglycerol--glycerol-3-phosphate 3-phosphatidyltransferase synthesizes phosphatidylglycerophosphate (PGP). Sixth, phosphatidylglycerophosphatase and protein-tyrosine phosphatase dephosphorylates PGP to form phosphatidylglycerol (PG). Last, cardiolipin synthase catalyzes the synthesis of cardiolipin by transferring a phosphatidyl group from a second CDP-diacylglycerol to PG. It requires a divalent metal cation cofactor.

## Proteins
Glycerol-3-phosphate dehydrogenase [NAD(+)], cytoplasmic (GPD1, P21695); 1-Acyl-sn-glycerol-3-phosphate acyltransferase epsilon (AGPAT5, Q9NUQ2); Phosphatidate cytidylyltransferase 2 (CDS2, O95674); CDP-diacylglycerol--glycerol-3-phosphate 3-phosphatidyltransferase, mitochondrial (PGS1, Q32NB8); Phosphatidylglycerophosphatase and protein-tyrosine phosphatase 1 (PTPMT1, Q8WUK0); Cardiolipin synthase (CRLS1, Q9UJA2)

## Metabolites
Anteisotridecanoyl-CoA; CDP-DG(a-13:0/i-13:0); CDP-DG(i-24:0/i-12:0); Cytidine monophosphate; Cytidine triphosphate; Dihydroxyacetone phosphate; Glycerol 3-phosphate; Isotridecanoyl-CoA; LysoPA(a-13:0/0:0); NAD; NADH; PA(a-13:0/i-13:0); PG(16:0/16:0); PGP(a-13:0/i-13:0)

## Reactions among these elements
1. Dihydroxyacetone phosphate + NADH => Glycerol 3-phosphate + NAD; catalyst: Glycerol-3-phosphate dehydrogenase [NAD(+)], cytoplasmic (GPD1)
2. Anteisotridecanoyl-CoA + Glycerol 3-phosphate => Coenzyme A + LysoPA(a-13:0/0:0); catalyst: Glycerol-3-phosphate acyltransferase (GPAM)
3. LysoPA(a-13:0/0:0) + Isotridecanoyl-CoA => PA(a-13:0/i-13:0) + Coenzyme A; catalyst: 1-Acyl-sn-glycerol-3-phosphate acyltransferase epsilon (AGPAT5)
4. Cytidine triphosphate + PA(a-13:0/i-13:0) => Pyrophosphate + CDP-DG(a-13:0/i-13:0); catalyst: Phosphatidate cytidylyltransferase 2 (CDS2)
5. CDP-DG(a-13:0/i-13:0) + Glycerol 3-phosphate => PGP(a-13:0/i-13:0) + Cytidine monophosphate; catalyst: CDP-diacylglycerol--glycerol-3-phosphate 3-phosphatidyltransferase, mitochondrial (PGS1)

## References
PMID 16678169, PMID 21173190, PMID 16460752, PMID 24549054, PMID 7772607, PMID 14702039, PMID 17974005